Gut microbiome atlas model msp_1631: Ubiquinone and other terpenoid-quinone biosynthesis
Organism: Oxalobacter formigenes 2 (metagenomic species pangenome msp_1631)
10 reactions.
The model file names no subsystems; reactions are grouped by the subsystem or pathway that their identifiers have in BiGG, VMH, KEGG or MetaCyc, so a group may be only a fragment of its pathway.

- 2-Oxoglutarate + L-Tyrosine <-> L-Glutamate + p-hydroxyphenylpyruvate in the cytosol. L-Tyrosine:2-oxoglutarate aminotransferase (EC 2.6.1.1, 2.6.1.1, 2.6.1.9, 2.6.1.5, 2.6.1.57, 2.6.1.9), no gene assigned.
- S-Adenosyl-L-methionine + 2-Octaprenyl-6-hydroxyphenol -> S-Adenosyl-homocysteine + H+ + 2-Octaprenyl-6-methoxyphenol in the cytosol. 2-octaprenyl-6-hydroxyphenol methylase (EC 2.1.1.64), no gene assigned.
- S-Adenosyl-L-methionine + 2-Octaprenyl-3-methyl-5-hydroxy-6-methoxy-1,4-benzoquinone <-> S-Adenosyl-homocysteine + Ubiquinone-8 in the cytosol. 3-demethylubiquinone-9 3-o-methyltransferase (EC 2.1.1.64), no gene assigned.
- S-Adenosyl-L-methionine + 3-Polyprenylcatechol <-> S-Adenosyl-homocysteine + 2-Polyprenyl-6-methoxyphenol in the cytosol. S-adenosyl-L-methionine:3-polyprenylcatechol 1-O-methyltransferase (EC 2.1.1.-), no gene assigned.
- S-Adenosyl-L-methionine + 2-Octaprenyl-6-methoxy-1,4-benzoquinone -> S-Adenosyl-homocysteine + H+ + 2-Octaprenyl-3-methyl-6-methoxy-1,4-benzoquinone in the cytosol. rxn03397 (EC 2.1.1.-), no gene assigned.
- 4-Hydroxybenzoate + Farnesylfarnesylgeraniol -> PPi + 3-Octaprenyl-4-hydroxybenzoate in the cytosol. Hydroxybenzoate octaprenyltransferase (EC 2.5.1.-), no gene assigned.
- H+ + 3-Octaprenyl-4-hydroxybenzoate -> CO2 + 2-Octaprenylphenol in the cytosol. Octaprenyl-hydroxybenzoate decarboxylase (EC 4.1.1.-), no gene assigned.
- S-Adenosyl-L-methionine + Demethylphylloquinone -> S-Adenosyl-homocysteine + H+ + Vitamin K1 in the cytosol. rxn04674 (EC 2.1.1.-), no gene assigned.
- S-Adenosyl-L-methionine + H+ + 2dmmq7 -> S-Adenosyl-homocysteine + mql7 in the cytosol. s-adenosylmethione:2-demethylmenaquinol methyltransferase (EC 2.1.1.-), no gene assigned.
- CO2 + 2-Polyprenylphenol <-> H+ + 4-Hydroxy-3-polyprenylbenzoate in the cytosol. rxn11642 (EC 4.1.1.-), no gene assigned.